Metabolism of other amino acids in Homo sapiens
Subsystem of blankName (QuantitativeBiology/ai-hackathon-humangem), a genome-scale metabolic model of Homo sapiens. It holds 23 reactions and 28 genes.

- ATP + H+ + selenate => adenylylselenate + PPi in the cytosol. ATP:selenate adenylyltransferase (EC 2.7.7.4), encoded by PAPSS1 or PAPSS2.
- adenylylselenate + ATP => 3-phosphoadenylylselenate + ADP + H+ in the cytosol. ATP:adenylylsulfate 3'-phosphotransferase (EC 2.7.1.25), encoded by PAPSS1 or PAPSS2.
- 3-phosphoadenylylselenate + NADPH => H+ + NADP+ + PAP + selenite in the cytosol. MAR07130, no gene assigned.
- 4 H+ + 3 NADPH + selenite <=> 3 H2O + 3 NADP+ + selenide in the cytosol. hydrogen selenide:NADP+ oxidoreductase (EC 1.8.1.9), encoded by TXNRD2 or TXNRD3 or TXNRD1.
- ATP + H2O + selenide => AMP + Pi + selenophosphate in the cytosol. ATP:selenide, water phosphotransferase (EC 2.7.9.3), encoded by SEPHS1 or SEPHS2.
- alanine + H+ + pyridoxal-phosphate + selenide <=> pyridoxine-phosphate + selenocysteine in the cytosol. L-selenocysteine selenide-lyase (L-alanine-forming) (EC 4.4.1.16), encoded by SCLY.
- H2O + selenocystathionine <=> 2-oxobutyrate + H+ + NH3 + selenocysteine in the cytosol. Selenocystathionine Lysteine-lyase (deaminating) (EC 4.4.1.1), encoded by CTH.
- H2O + selenomethionine <=> 2-oxobutyrate + H+ + methaneselenol + NH3 in the cytosol. Selenomethionine methanethiol-lyase (deaminating) (EC 4.4.1.1), encoded by CTH.
- H+ + SAH + se-methyl-L-selenocysteine <=> SAM + selenocysteine in the cytosol. S-Adenosyl-L-methionine:thiol S-methyltransferase (EC 2.1.1.9), no gene assigned.
- H2O + selenocystathionine => selenohomocysteine + serine in the cytosol. L-Serine hydro-lyase (adding homocysteine) (EC 4.2.1.22), encoded by CBS.
- H2O + se-adenosyl-L-selenohomocysteine <=> adenosine + selenohomocysteine in the cytosol. Se-Adenosylselenohomocysteine hydrolase (EC 3.3.1.1), encoded by AHCY or AHCYL2.
- H+ + NADPH + O2 + selenomethionine => H2O + NADP+ + selenomethionine-se-oxide in the cytosol. MAR07138 (EC 1.14.13.8), encoded by FMO3 or FMO1 or FMO4 or FMO2 or FMO5. PMID 17173378, 15037206.
- ATP + H2O + selenomethionine <=> Pi + PPi + se-adenosylselenomethionine in the cytosol. ATP:L-selenomethione S-adenosyltransferase (EC 2.5.1.6), encoded by MAT2B or MAT1A or MAT2A.
- H2O + se-methyl-L-selenocysteine => H+ + methaneselenol + NH3 + pyruvate in the cytosol. Se-methyl-L-selenocysteine methaneselenol-lyase (deaminating (EC 4.4.1.16), encoded by SCLY.
- ATP + selenomethionine + tRNA(met) => AMP + PPi + selenomethionyl-tRNA(met) in the cytosol. Selenomethionine:tRNAMet ligase (AMP-forming) (EC 6.1.1.10), encoded by MARS1 or MARS2.
- D-alanine + FAD + H2O => FADH2 + H+ + NH3 + pyruvate in the peroxisome. D-alanine:oxygen oxidoreductase (deaminating) (EC 1.4.3.3), encoded by DAO.
- DNA + se-adenosylselenomethionine => DNA-5-methylcytosine + H+ + se-adenosyl-L-selenohomocysteine in the nucleus. MAR08640 (EC 2.1.1.37), encoded by (DNMT3B and DNMT1) or TRDMT1 or DNMT3A or DNMT3L.
- D-arginine + FAD + H2O => 5-guanidino-2-oxopentanoate + FADH2 + H+ + NH3 in the peroxisome. D-Arginine:oxygen oxidoreductase (deaminating) (EC 1.4.3.3), encoded by DAO.
- D-ornithine + FAD + H2O => 5-amino-2-oxopentanoic acid + FADH2 + H+ + NH3 in the peroxisome. D-Ornithine:oxygen oxidoreductase (deaminating) (EC 1.4.3.3), encoded by DAO.
- 5-methyl-THF + selenohomocysteine => H+ + THF + selenomethionine in the nucleus. Methionine Synthase (EC 2.1.1.13), no gene assigned.
- 5-methyl-THF + selenohomocysteine => H+ + selenomethionine + THF in the endoplasmic reticulum. Methionine Synthase (EC 2.1.1.13), no gene assigned.
- H+ + NADPH + O2 + selenomethionine => H2O + NADP+ + selenomethionine-se-oxide in the endoplasmic reticulum. Flavin-Containing Monooxygenase (EC 1.14.13.8), encoded by FMO3 or FMO1 or FMO4 or FMO2 or FMO5.
- H+ + hypotaurine + NADH + O2 => H2O + NAD+ + taurine in the cytosol. MAR13083, encoded by FMO1. PMID 32156684.

Genes: PAPSS1, PAPSS2, TXNRD2, TXNRD3, TXNRD1, SEPHS1, SEPHS2, SCLY, CTH, CBS, AHCY, AHCYL2, FMO3, FMO1, FMO4, FMO2, FMO5, MAT2B, MAT1A, MAT2A, MARS1, MARS2, DAO, DNMT3B, DNMT1, TRDMT1, DNMT3A, DNMT3L